A KEGG organism pathway
Organism: Tardiphaga sp. vice278 (Prokaryotes > Bacteria > Alphaproteobacteria > Tardiphaga)
The steps and any description are KEGG's general ones. This genome's genes are matched to them by orthology.
Only part of this genome's gene assignments is listed here.

## Reactions
Acetyl-CoA => Malonyl-CoA. ATP + Acetyl-CoA + HCO3- <=> ADP + Orthophosphate + Malonyl-CoA (R00742, EC 6.4.1.2). Catalysed by acetyl-CoA carboxylase, biotin carboxylase subunit: accC (FNL53_14940).
(R)-Methylmalonyl-CoA <=> Succinyl-CoA (R00833, EC 5.4.99.2). Catalysed by methylmalonyl-CoA mutase: scpA (FNL53_11735).
Fumarate <=> (S)-Malate. (S)-Malate <=> Fumarate + H2O (R01082, EC 4.2.1.2). Catalysed by fumarate hydratase, class II: fumC (FNL53_10625).
Pyruvate => Phosphoenolpyruvate. ATP + Pyruvate + Orthophosphate <=> AMP + Phosphoenolpyruvate + Diphosphate (R00206, EC 2.7.9.1). Catalysed by pyruvate, orthophosphate dikinase: FNL53_24140.
Succinate => Succinyl-CoA. ATP + Succinate + CoA <=> ADP + Orthophosphate + Succinyl-CoA (R00405, EC 6.2.1.5). Catalysed by succinyl-CoA synthetase alpha subunit: sucD (FNL53_02430); succinyl-CoA synthetase beta subunit: sucC (FNL53_02435).
10-Formyltetrahydrofolate => 5,10-Methenyltetrahydrofolate. 5,10-Methenyltetrahydrofolate + H2O <=> 10-Formyltetrahydrofolate + H+ (R01655, EC 3.5.4.9). Catalysed by methylenetetrahydrofolate dehydrogenase (NADP+) / methenyltetrahydrofolate cyclohydrolase: folD (FNL53_02950).
5,10-Methenyltetrahydrofolate => 5,10-Methylenetetrahydrofolate. 5,10-Methylenetetrahydrofolate + NADP+ <=> 5,10-Methenyltetrahydrofolate + NADPH (R01220, EC 1.5.1.5). Catalysed by methylenetetrahydrofolate dehydrogenase (NADP+) / methenyltetrahydrofolate cyclohydrolase: folD.

The pathway described above: Carbon fixation pathways in prokaryotes - Tardiphaga sp. vice278
KEGG pathway tarc00720
Class: Metabolism > Energy metabolism

Carbon fixation is an important pathway for autotrophs living in various environments. Plants and cyanobacteria fix CO2 as organic compounds using solar energy mainly by the reductive pentose phosphate cycle (also called Calvin cycle, Calvin-Benson cycle, or Calvin-Benson-Bassham cycle). There are, at least, five additional carbon fixation pathways known to exist in autotrophic bacteria and archaea, which differ in reducing compounds, energy source, and oxygen sensitivity of enzymes. (i) The reductive citric acid cycle (Arnon-Buchanan cycle) is found in microaerophiles and anaerobes, such as green sulfur bacteria. In one complete turn of this cycle, four molecules of CO2 are fixed by the enzymes that are sensitive to oxygen, resulting in the production of one molecule of oxaloacetate, which is itself an intermediate of the cycle. (ii) The reductive acetyl-CoA pathway (Wood-Ljungdahl pathway) is found in strictly anaerobic bacteria and archaea (Proteobacteria, Planctomycetes, Spirochaetes, and Euryarchaeota), some of which are methane-forming. A bifunctional enzyme, carbon monoxide dehydrogenase/acetyl-CoA synthase, catalyzes the reactions from CO2 to CO and from CO2 to a methyl group, and then to generate acetyl-CoA. (iii) The 3-hydroxypropionate bicycle is found in some green non-sulphur bacteria of the family Chloroflexaceae. In one complete turn of this bicycle, three molecules of bicarbonate are converted into one molecule of pyruvate. In addition, this bicycle provides the secondary benefit of useful intermediates for biosynthesis: acetyl-CoA, glyoxylate, and succinyl-CoA. (iv) The hydroxypropionate-hydroxybutyrate cycle is found in aerobic Crenarchaeota, Acidianus, Metallosphaera, and Sulfolobales. Some of the intermediates and the carboxylation reactions are the same as in the 3-hydroxypropionate bicycle. One complete turn of this cycle generates two molecules of acetyl-CoA, one of which is reutilized in the the cycle and the other is removed for cell material biosynthesis. (v) The dicarboxylate-hydroxybutyrate cycle was named after its intermediates: succinate (a kind of dicarboxylate) and hydroxybutyrate. This cycle has been found only in Ignicoccus hospitals, a strictly anaerobic hyperthermophilic archaea. Recent genome study suggests that this cycle may exist in Desulfurococcales (to which Ignicoccus belongs) and Thermoproteales (a taxon close to the origin of archaea). The first half of the cycle, from acetyl-CoA to succinate-CoA, corresponds to the reductive citric acid cycle and the latter half of the cycle, from succinate-CoA to two molecules of acetyl-CoA, corresponds to the hydroxypropionate-hydroxybutyrate cycle.
